Treponema_bryantii_NK4A124_[TrebryNK4A124_FD]-draft (thh32/MiMiC2): gamma-linolenate biosynthesis II (animals)
Organism: Treponema bryantii NK4A124
33 reactions and 4 genes.

reaction | equation | compartment | EC | gene rule | PMID
Butanoate:CoA ligase (AMP-forming) | ATP + CoA + Butyrate => H+ + AMP + PPi + Butyryl-CoA | cytosol | 6.2.1.3 | scaffold00008_129241_127694 or scaffold00009_130019_128418 or scaffold00009_126757_125171 or scaffold00018_18813_20252 | -
Palmitate:CoA ligase (AMP-forming) | ATP + CoA + Palmitate => H+ + AMP + PPi + Palmitoyl-CoA | cytosol | 6.2.1.3 | scaffold00009_130019_128418 or scaffold00018_18813_20252 | -
FACOAL140(ISO) | ATP + CoA + fa1 => AMP + PPi + fa1coa | cytosol | 6.2.1.3 | scaffold00009_130019_128418 or scaffold00018_18813_20252 | -
FACOAL150(anteiso) | ATP + CoA + fa4 => AMP + PPi + fa4coa | cytosol | 6.2.1.3 | scaffold00009_130019_128418 or scaffold00018_18813_20252 | -
FACOAL150(ISO) | ATP + CoA + fa3 => AMP + PPi + fa3coa | cytosol | 6.2.1.3 | scaffold00009_130019_128418 or scaffold00018_18813_20252 | -
FACOAL160(ISO) | ATP + CoA + fa6 => AMP + PPi + fa6coa | cytosol | 6.2.1.3 | scaffold00009_130019_128418 or scaffold00018_18813_20252 | -
FACOAL170(anteiso) | ATP + CoA + fa12 => AMP + PPi + fa12coa | cytosol | 6.2.1.3 | scaffold00009_130019_128418 or scaffold00018_18813_20252 | -
FACOAL170(ISO) | ATP + CoA + fa11 => AMP + PPi + fa11coa | cytosol | 6.2.1.3 | scaffold00009_130019_128418 or scaffold00018_18813_20252 | -
acyl-coenzyme A ligase | ATP + CoA + Myristic acid => H+ + AMP + PPi + Myristoyl-CoA | cytosol | 6.2.1.3 | scaffold00009_130019_128418 or scaffold00018_18813_20252 | -
fatty-acid-CoA ligase (decanoate transport via vectoral Co-A coupling) | ATP [cytosol] + CoA [cytosol] + H+ [extracellular space] + Decanoate [extracellular space] => 2 H+ [cytosol] + AMP [cytosol] + PPi [cytosol] + Decanoyl-CoA [cytosol] | several | 6.2.1.3 | scaffold00009_130019_128418 or scaffold00018_18813_20252 | -
fatty-acid-CoA ligase (dodecanoate transport via vectoral Co-A coupling) | ATP [cytosol] + CoA [cytosol] + H+ [extracellular space] + ddca [extracellular space] => 2 H+ [cytosol] + AMP [cytosol] + PPi [cytosol] + Lauroyl-CoA [cytosol] | several | 6.2.1.3 | scaffold00009_130019_128418 or scaffold00018_18813_20252 | -
fatty-acid-CoA ligase (tetradecanoate transport via vectoral Co-A coupling) | ATP [cytosol] + CoA [cytosol] + H+ [extracellular space] + Myristic acid [extracellular space] => 2 H+ [cytosol] + AMP [cytosol] + PPi [cytosol] + Myristoyl-CoA [cytosol] | several | 6.2.1.3 | scaffold00009_130019_128418 or scaffold00018_18813_20252 | -
fatty-acid-CoA ligase (tetradecenoate transport via vectoral Co-A coupling) | ATP [cytosol] + CoA [cytosol] + H+ [extracellular space] + tetradecenoate [extracellular space] => H+ [cytosol] + AMP [cytosol] + PPi [cytosol] + Tetradecenoyl-CoA [cytosol] | several | 6.2.1.3 | scaffold00009_130019_128418 or scaffold00018_18813_20252 | -
fatty-acid-CoA ligase (hexadecanoate transport via vectoral Co-A coupling) | ATP [cytosol] + CoA [cytosol] + H+ [extracellular space] + Palmitate [extracellular space] => 2 H+ [cytosol] + AMP [cytosol] + PPi [cytosol] + Palmitoyl-CoA [cytosol] | several | 6.2.1.3 | scaffold00009_130019_128418 or scaffold00018_18813_20252 | -
fatty-acid-CoA ligase (hexadecenoate transport via vectoral Co-A coupling) | ATP [cytosol] + CoA [cytosol] + H+ [extracellular space] + hexadecenoate [extracellular space] => H+ [cytosol] + AMP [cytosol] + PPi [cytosol] + Hexadecenoyl-CoA [cytosol] | several | 6.2.1.3 | scaffold00009_130019_128418 or scaffold00018_18813_20252 | -
fatty-acid-CoA ligase (octadecanoate transport via vectoral Co-A coupling) | ATP [cytosol] + CoA [cytosol] + H+ [extracellular space] + ocdca [extracellular space] => 2 H+ [cytosol] + AMP [cytosol] + PPi [cytosol] + strcoa [cytosol] | several | 6.2.1.3 | scaffold00009_130019_128418 or scaffold00018_18813_20252 | -
fatty-acid-CoA ligase (octadecenoate transport via vectoral Co-A coupling) | ATP [cytosol] + CoA [cytosol] + H+ [extracellular space] + octadecenoate [extracellular space] => H+ [cytosol] + AMP [cytosol] + PPi [cytosol] + Octadecenoyl-CoA [cytosol] | several | 6.2.1.3 | scaffold00009_130019_128418 or scaffold00018_18813_20252 | -
fatty-acid-CoA ligase (hexanoate transport via vectoral Co-A coupling) | ATP [cytosol] + CoA [cytosol] + H+ [extracellular space] + Hexanoate [extracellular space] => 2 H+ [cytosol] + AMP [cytosol] + PPi [cytosol] + Hexanoyl-CoA [cytosol] | several | 6.2.1.3 | scaffold00009_130019_128418 or scaffold00018_18813_20252 | -
fatty-acid-CoA ligase (octanoate transport via vectoral Co-A coupling) | ATP [cytosol] + CoA [cytosol] + H+ [extracellular space] + octanoate [extracellular space] => 2 H+ [cytosol] + AMP [cytosol] + PPi [cytosol] + Octanoyl-CoA [cytosol] | several | 6.2.1.3 | scaffold00009_130019_128418 or scaffold00018_18813_20252 | -
octanoyl-CoA ligase | ATP + CoA + octanoate => H+ + AMP + PPi + Octanoyl-CoA | cytosol | 6.2.1.3 | scaffold00009_130019_128418 or scaffold00018_18813_20252 | -
fatty-acid--CoA ligase (octadecynoate) | ATP + CoA + octadecynoate => AMP + PPi + Octadecynoyl-CoA | cytosol | 6.2.1.3 | scaffold00009_130019_128418 or scaffold00018_18813_20252 | -
acyl-coenzyme A ligase | ATP + CoA + ocdca => H+ + AMP + PPi + strcoa | cytosol | 6.2.1.3 | scaffold00009_130019_128418 or scaffold00018_18813_20252 | -
acyl-coenzyme A ligase | ATP + CoA + ddca => H+ + AMP + PPi + Lauroyl-CoA | cytosol | 6.2.1.3 | scaffold00009_130019_128418 or scaffold00018_18813_20252 | -
fatty-acid--CoA ligase (decanoate), peroxisomal | ATP + CoA + Decanoate => H+ + AMP + PPi + Decanoyl-CoA | cytosol | 6.2.1.3 | scaffold00009_130019_128418 or scaffold00018_18813_20252 | -
fatty-acid--CoA ligase (Iso-C16:1) | ATP + CoA + Fatty acid (Iso-C16:1) <=> H+ + AMP + PPi + Iso-C16:1 CoA | cytosol | 6.2.1.3 | scaffold00009_130019_128418 or scaffold00018_18813_20252 | -
fatty-acid--CoA ligase (anteiso-C17:1) | ATP + CoA + Fatty acid (Anteiso-C17:1) <=> H+ + AMP + PPi + Anteiso-C17:1 CoA | cytosol | 6.2.1.3 | scaffold00009_130019_128418 or scaffold00018_18813_20252 | -
fatty-acid--CoA ligase (Iso-C17:1) | ATP + CoA + Fatty acid (Iso-C17:1) <=> H+ + AMP + PPi + Iso-C17:1 CoA | cytosol | 6.2.1.3 | scaffold00009_130019_128418 or scaffold00018_18813_20252 | -
fatty-acid--CoA ligase (Iso-C14:0) | ATP + CoA + fa1 => AMP + PPi + Iso-C14:0 CoA | cytosol | 6.2.1.3 | scaffold00009_130019_128418 or scaffold00018_18813_20252 | -
fatty-acid--CoA ligase (anteiso-C15:0) | ATP + CoA + fa4 => AMP + PPi + Anteiso-C15:0 CoA | cytosol | 6.2.1.3 | scaffold00009_130019_128418 or scaffold00018_18813_20252 | -
fatty-acid--CoA ligase (Iso-C15:0) | ATP + CoA + fa3 => AMP + PPi + Iso-C15:0 CoA | cytosol | 6.2.1.3 | scaffold00009_130019_128418 or scaffold00018_18813_20252 | -
fatty-acid--CoA ligase (Iso-C16:0) | ATP + CoA + fa6 => AMP + PPi + Iso-C16:0 CoA | cytosol | 6.2.1.3 | scaffold00009_130019_128418 or scaffold00018_18813_20252 | -
fatty-acid--CoA ligase (Iso-C17:0) | ATP + CoA + fa11 => AMP + PPi + Iso-C17:0 CoA | cytosol | 6.2.1.3 | scaffold00009_130019_128418 or scaffold00018_18813_20252 | -
acyl coa transferase (c18:1(c9)) | ATP + CoA + Oleate => H+ + AMP + PPi + cis-octadec-9-enoyl-coa | cytosol | 6.2.1.3 | scaffold00009_130019_128418 or scaffold00018_18813_20252 | -

Genes: scaffold00008_129241_127694, scaffold00009_130019_128418, scaffold00009_126757_125171, scaffold00018_18813_20252